# Degradation of aromatic compounds - Lautropia mirabilis
KEGG pathway lmir01220
Organism: Lautropia mirabilis (Prokaryotes > Bacteria > Betaproteobacteria > Lautropia)
Genes are placed on KEGG's reference pathway by orthology. The organism may not use every step.
Only part of this genome's gene assignments is listed here.
Class: Pathway map

Reactions:
- 2-Hydroxy-2,4-pentadienoate => 4-Hydroxy-2-oxopentanoate. 2-Hydroxy-2,4-pentadienoate + H2O <=> 4-Hydroxy-2-oxopentanoate (R02601, EC 4.2.1.80). Catalysed by 2-keto-4-pentenoate hydratase: amnF (NCTC12852_00489).
- 3-Carboxy-cis,cis-muconate => 2-Carboxy-2,5-dihydro-5-oxofuran-2-acetate. 2-Carboxy-2,5-dihydro-5-oxofuran-2-acetate <=> 3-Carboxy-cis,cis-muconate (R03307, EC 5.5.1.2). Catalysed by 3-carboxy-cis,cis-muconate cycloisomerase: pcaB (NCTC12852_00492).
- 2-Carboxy-2,5-dihydro-5-oxofuran-2-acetate => 2-Oxo-2,3-dihydrofuran-5-acetate. 2-Carboxy-2,5-dihydro-5-oxofuran-2-acetate <=> 2-Oxo-2,3-dihydrofuran-5-acetate + CO2 (R03470, EC 4.1.1.44). Catalysed by 4-carboxymuconolactone decarboxylase: NCTC12852_02472.
- Phenol => 4-Hydroxybenzoate. 4-Hydroxybenzoate <=> Phenol + CO2 (R01238, EC 4.1.1.61). Catalysed by flavin prenyltransferase: bsdB (NCTC12852_00114).
- 1-Hydroxymethylnaphthalene => 1-Naphthaldehyde. 1-Hydroxymethylnaphthalene + NAD+ <=> 1-Naphthaldehyde + NADH + H+ (R06917, EC 1.1.1.1). Catalysed by S-(hydroxymethyl)glutathione dehydrogenase / alcohol dehydrogenase: frmA (NCTC12852_01024).
- (2-Naphthyl)methanol => 2-Naphthaldehyde. (2-Naphthyl)methanol + NAD+ <=> 2-Naphthaldehyde + NADH + H+ (R06927, EC 1.1.1.1). Catalysed by S-(hydroxymethyl)glutathione dehydrogenase / alcohol dehydrogenase: frmA.
